Purine metabolism in Lactiplantibacillus plantarum
Subsystem of Lactobacillus plantarum strain DietG20.1.2 (Tjmoutinho/Lactobacillus), a genome-scale metabolic model of Lactiplantibacillus plantarum. It holds 46 reactions and 41 genes.
The model file names no subsystems; reactions are grouped by the subsystem or pathway that their identifiers have in BiGG, VMH, KEGG or MetaCyc, so a group may be only a fragment of its pathway.

1. ATP phosphohydrolase (protein-secreting), EC 3.6.1.15, 3.6.1.3, 3.6.1.5
   H2O + ATP -> ADP + Phosphate + H+  (cytosol)
   Genes: 1590_._612_._peg_._1121 or 1590_._612_._peg_._2821

2. ATP:adenylylsulfate 3'-phosphotransferase, EC 2.7.1.25
   ATP + APS <-> ADP + 3-phosphoadenylylsulfate + H+  (cytosol)
   Genes: 1590_._612_._peg_._742

3. guanosine-3',5'-bis(diphosphate) 3'-diphosphohydrolase, EC 3.1.7.2
   H2O + Guanosine 3',5'-bis(diphosphate) -> PPi + GDP  (cytosol)
   Genes: 1590_._612_._peg_._66

4. ATP:AMP phosphotransferase, EC 2.7.4.3
   ATP + AMP + H+ <-> 2 ADP  (cytosol)
   Genes: 1590_._612_._peg_._1038

5. 2'-Deoxyguanosine 5'-triphosphate:oxydized-thioredoxin 2'-oxidoreductase, EC 1.17.4.2
   GTP + trdrd -> H2O + dGTP + trdox  (cytosol)
   Genes: 1590_._612_._peg_._3221

6. ATP:dGDP phosphotransferase, EC 2.7.4.6
   ATP + dGDP <-> ADP + dGTP  (cytosol)
   Genes: 1590_._612_._peg_._1458

7. ATP:deoxyguanosine 5'-phosphotransferase, EC 2.7.1.113
   ATP + Deoxyguanosine <-> ADP + H+ + dGMP  (cytosol)
   Genes: ((1590_._612_._peg_._2915 or 1590_._612_._peg_._776) and (1590_._612_._peg_._2915 or 1590_._612_._peg_._776)) or (1590_._612_._peg_._2915 or 1590_._612_._peg_._776)

8. ATP:(d)GMP phosphotransferase, EC 2.7.4.12, 2.7.4.8
   ATP + H+ + dGMP <-> ADP + dGDP  (cytosol)
   Genes: 1590_._612_._peg_._424 or 1590_._612_._peg_._424

9. Adenosine ribohydrolase, EC 3.2.2.1, 3.2.2.7, 3.2.2.8
   H2O + Adenosine <-> D-Ribose + Adenine  (cytosol)
   Genes: 1590_._612_._peg_._2037

10. Xanthosine ribohydrolase, EC 3.2.2.1, 3.2.2.8
   H2O + Xanthosine <-> D-Ribose + XAN  (cytosol)
   Genes: 1590_._612_._peg_._2037

11. Inosine ribohydrolase, EC 3.2.2.1, 3.2.2.2, 3.2.2.8
   H2O + Inosine <-> D-Ribose + HYXN  (cytosol)
   Genes: 1590_._612_._peg_._2037

12. Guanosine ribohydrolase, EC 3.2.2.1, 3.2.2.8
   H2O + Guanosine <-> D-Ribose + Guanine  (cytosol)
   Genes: 1590_._612_._peg_._2037

13. GMP:diphosphate 5-phospho-alpha-D-ribosyltransferase, EC 2.4.2.22, 2.4.2.7, 2.4.2.8
   PRPP + Guanine -> PPi + H+ + GMP  (cytosol)
   Genes: 1590_._612_._peg_._1840

14. inosine-5'-phosphate:NADP+ oxidoreductase (aminating), EC 1.6.6.8, 1.7.1.7
   NADPH + 2 H+ + GMP -> NADP + NH3 + IMP  (cytosol)
   Genes: 1590_._612_._peg_._3179

15. IMP:L-aspartate ligase (GDP-forming), EC 6.3.4.4
   GTP + L-Aspartate + IMP -> Phosphate + GDP + 2 H+ + Adenylosuccinate  (cytosol)
   Genes: 1590_._612_._peg_._3178

16. N6-(1,2-dicarboxyethyl)AMP AMP-lyase (fumarate-forming), EC 4.3.2.2
   Adenylosuccinate <-> AMP + Fumarate  (cytosol)
   Genes: 1590_._612_._peg_._3177 or 1590_._612_._peg_._3177

17. 1-(5'-Phosphoribosyl)-5-amino-4-(N-succinocarboxamide)-imidazole AMP-lyase, EC 4.3.2.2
   SAICAR <-> H+ + Fumarate + AICAR  (cytosol)
   Genes: 1590_._612_._peg_._3177 or 1590_._612_._peg_._3177

18. 10-Formyltetrahydrofolate:5'-phosphoribosyl-5-amino-4-imidazolecarboxamide formyltransferase, EC 2.1.2.3
   10-Formyltetrahydrofolate + AICAR <-> Tetrahydrofolate + FAICAR  (cytosol)
   Genes: 1590_._612_._peg_._2998 and 1590_._612_._peg_._2998

19. 10-Formyltetrahydrofolate:5'-phosphoribosylglycinamide formyltransferase, EC 2.1.2.2
   10-Formyltetrahydrofolate + GAR <-> H+ + Tetrahydrofolate + N-Formyl-GAR  (cytosol)
   Genes: (1590_._612_._peg_._2999 or 1590_._612_._peg_._3000) or (1590_._612_._peg_._2999 or 1590_._612_._peg_._3000)

20. 5'-Phosphoribosylformylglycinamide:L-glutamine amido-ligase (ADP-forming), EC 6.3.5.3
   H2O + ATP + L-Glutamine + N-Formyl-GAR -> ADP + Phosphate + L-Glutamate + H+ + 5'-Phosphoribosylformylglycinamidine  (cytosol)
   Genes: 1590_._612_._peg_._3004 and 1590_._612_._peg_._3005 and 1590_._612_._peg_._3006

21. 2-(Formamido)-N1-(5-phosphoribosyl)acetamidine cyclo-ligase (ADP-forming), EC 6.3.3.1
   ATP + 5'-Phosphoribosylformylglycinamidine <-> ADP + Phosphate + H+ + AIR  (cytosol)
   Genes: 1590_._612_._peg_._3001 or 1590_._612_._peg_._3001

22. IMP 1,2-hydrolase (decyclizing), EC 2.1.2.3, 3.5.4.10
   H2O + IMP <-> FAICAR  (cytosol)
   Genes: 1590_._612_._peg_._2998 and 1590_._612_._peg_._2998

23. IMP:NAD+ oxidoreductase, EC 1.1.1.205
   H2O + NAD + IMP <-> NADH + H+ + XMP  (cytosol)
   Genes: 1590_._612_._peg_._3112

24. ATP:GMP phosphotransferase, EC 2.7.4.8
   ATP + H+ + GMP <-> ADP + GDP  (cytosol)
   Genes: 1590_._612_._peg_._424 or 1590_._612_._peg_._424

25. IMP:diphosphate phospho-D-ribosyltransferase, EC 2.4.2.8
   PRPP + HYXN -> PPi + H+ + IMP  (cytosol)
   Genes: 1590_._612_._peg_._1840

26. XMP:pyrophosphate phosphoribosyltransferase, EC 2.4.2.22, 2.4.2.8
   PRPP + XAN -> PPi + H+ + XMP  (cytosol)
   Genes: 1590_._612_._peg_._1840 or 1590_._612_._peg_._923

27. Adenine aminohydrolase, EC 3.5.4.2
   H2O + H+ + Adenine -> NH3 + HYXN  (cytosol)
   Genes: 1590_._612_._peg_._2366

28. AMP:diphosphate phospho-D-ribosyltransferase, EC 2.4.2.7, 2.4.2.8
   PRPP + Adenine -> PPi + AMP + H+  (cytosol)
   Genes: 1590_._612_._peg_._1219 or 1590_._612_._peg_._2063

29. 5-phosphoribosylamine:diphosphate phospho-alpha-D-ribosyltransferase (glutamate-amidating), EC 2.4.2.14
   H2O + L-Glutamine + PRPP -> PPi + L-Glutamate + H+ + 5-Phosphoribosylamine  (cytosol)
   Genes: (1590_._612_._peg_._3002 or 1590_._612_._peg_._3003) or 1590_._612_._peg_._386

30. 5-Phospho-D-ribosylamine:glycine ligase (ADP-forming), EC 6.3.4.13
   ATP + Glycine + 5-Phosphoribosylamine -> ADP + Phosphate + H+ + GAR  (cytosol)
   Genes: 1590_._612_._peg_._2997

31. ATP:GDP phosphotransferase, EC 2.7.4.6
   ATP + GDP <-> ADP + GTP  (cytosol)
   Genes: 1590_._612_._peg_._1458

32. 1-(5-Phosphoribosyl)-5-amino-4-carboxyimidazole:L-aspartate ligase (ADP-forming), EC 6.3.2.6
   ATP + L-Aspartate + 5'-Phosphoribosyl-4-carboxy-5-aminoimidazole -> ADP + Phosphate + H+ + SAICAR  (cytosol)
   Genes: 1590_._612_._peg_._3007 or 1590_._612_._peg_._3001

33. ATP:IDP phosphotransferase, EC 2.7.4.6
   ATP + IDP <-> ADP + ITP  (cytosol)
   Genes: 1590_._612_._peg_._1458

34. ADPribose ribophosphohydrolase, EC 3.6.1.-, 3.6.1.13, 3.6.1.21
   H2O + ADPribose -> AMP + 2 H+ + ribose-5-phosphate  (cytosol)
   Genes: 1590_._612_._peg_._1246

35. ATP:deoxyadenosine 5'-phosphotransferase, EC 2.7.1.76
   ATP + Deoxyadenosine <-> ADP + H+ + dAMP  (cytosol)
   Genes: (1590_._612_._peg_._2915 or 1590_._612_._peg_._776) and (1590_._612_._peg_._2915 or 1590_._612_._peg_._776)

36. ATP:dAMP phosphotransferase, EC 2.7.4.11, 2.7.4.3
   ATP + H+ + dAMP <-> ADP + dADP  (cytosol)
   Genes: 1590_._612_._peg_._1038

37. ATP:dADP phosphotransferase, EC 2.7.4.6
   ATP + dADP <-> ADP + dATP  (cytosol)
   Genes: 1590_._612_._peg_._1458

38. 2'-Deoxyadenosine 5'-diphosphate:oxidized-thioredoxin 2'-oxidoreductase, EC 1.17.4.1
   ADP + trdrd -> H2O + dADP + trdox  (cytosol)
   Genes: 1590_._612_._peg_._2218 and 1590_._612_._peg_._2219 and 1590_._612_._peg_._2958

39. ATP:GTP 3'-diphosphotransferase, EC 2.7.6.5
   ATP + GTP <-> AMP + 2 H+ + Guanosine 5'-triphosphate,3'-diphosphate  (cytosol)
   Genes: 1590_._612_._peg_._66 or (1590_._612_._peg_._1279 or 1590_._612_._peg_._1419)

40. 2',3'-Cyclic AMP 3'-nucleotidohydrolase, EC 3.1.4.16
   H2O + 2',3'-Cyclic AMP -> H+ + 3'-AMP  (cytosol)
   Genes: 1590_._612_._peg_._2404

41. 2',3'-Cyclic GMP 3'-nucleotidohydrolase, EC 3.1.4.16
   H2O + 2',3'-Cyclic GMP -> H+ + Gp  (cytosol)
   Genes: 1590_._612_._peg_._2404

42. ATP:adenosine 5'-phosphotransferase, EC 2.7.1.20, 2.7.1.74
   ATP + Adenosine <-> ADP + AMP + H+  (cytosol)
   Genes: 1590_._612_._peg_._655

43. 2'-Deoxyguanosine 5'-diphosphate:oxidized-thioredoxin 2'-oxidoreductase, EC 1.17.4.1
   GDP + trdrd -> H2O + dGDP + trdox  (cytosol)
   Genes: 1590_._612_._peg_._2218 and 1590_._612_._peg_._2219 and 1590_._612_._peg_._2958

44. 5-Hydroxyisourate amidohydrolase, EC 3.5.2.17
   H2O + 5-Hydroxyisourate -> H+ + 5-Hydroxy-2-oxo-4-ureido-2,5-dihydro-1H-imidazole-5-carboxylate  (cytosol)
   Genes: 1590_._612_._peg_._2984

45. rxn04457
   5-Hydroxy-2-oxo-4-ureido-2,5-dihydro-1H-imidazole-5-carboxylate -> CO2 + (R)-Allantoin  (cytosol)

46. 2'-Deoxyadenosine 5'-triphosphate:oxydized-thioredoxin 2'-oxidoreductase, EC 1.17.4.2
   ATP + trdrd -> H2O + dATP + trdox  (cytosol)
   Genes: 1590_._612_._peg_._3221